L-lysine degradation X in an organism or community that the file does not name
Subsystem of Rectum.out.p_ctg.gfa.seq.fa.len.circular.fa.047 (ParkinsonLab/ChickenGIT_modeling), a genome-scale metabolic model of an organism or community that the file does not name. It holds 4 reactions and 1 gene.

1. 3-aminopropanal:NAD+ oxidoreductase (rxn00653_c0), EC 1.2.1.3, 1.1.1.70
   2 H+ + NADH + beta-Alanine ⇌ H2O + NAD + 3-Aminopropanal  (cytosol)
   Genes: Rectum_out_p_ctg_gfa_seq_fa_len_circular_1582658_1584088

2. glutarate-semialdehyde:NAD+ oxidoreductase (rxn01729_c0), EC 1.2.1.20
   H2O + NAD + 5-Oxopentanoate ⇌ 2 H+ + NADH + Glutarate  (cytosol)
   Genes: Rectum_out_p_ctg_gfa_seq_fa_len_circular_1582658_1584088

3. 4-aminobutanal:NAD+ 1-oxidoreductase (rxn01851_c0), EC 1.2.1.3, 1.1.1.70
   H2O + NAD + 4-Aminobutanal → 2 H+ + NADH + GABA  (cytosol)
   Genes: Rectum_out_p_ctg_gfa_seq_fa_len_circular_1582658_1584088

4. 1-pyrroline dehydrogenase (rxn13788_c0), EC 1.2.1.19, 1.5.1.35
   2 H2O + NAD + 1-Pyrroline → 2 H+ + NADH + GABA  (cytosol)
   Genes: Rectum_out_p_ctg_gfa_seq_fa_len_circular_1582658_1584088